plasmalogen biosynthesis in an organism or community that the file does not name
Subsystem of iHsaEC21_clean (MSBIDynamics/HMPV-Host-VBOF), a genome-scale metabolic model of an organism or community that the file does not name. It holds 4 reactions and 8 genes.
The model file names no subsystems; reactions are grouped by the subsystem or pathway that their identifiers have in BiGG, VMH, KEGG or MetaCyc, so a group may be only a fragment of its pathway.

- a 2-acyl-1-alkyl-sn-glycerol + CDPethanolamine <-> a plasmanylethalomine + CMP + H+ in the CCO-CYTOSOL. RXN-17731 (EC 2.7.8.1), encoded by CEPT1 [HS05844] or EPT1 [HS06434].
- 2 a ferrocytochrome b5 + oxygen + a plasmanylethalomine + 2 H+ <-> a plasmenylethanolamine + 2 a ferricytochrome b5 + 2 H2O in the CCO-CYTOSOL. RXN-17732 (EC 1.14.19.-), encoded by TMEM189 [G66_30744].
- a 2-acyl-1-alkyl-sn-glycerol + CDPcholine <-> a plasmanylcholine + CMP + H+ in the CCO-CYTOSOL. RXN-17733 (EC 2.7.8.2), encoded by CHPT1 [HS03439] or CEPT1 [HS05844].
- an acyl-CoA + a 1-alkyl-sn-glycerol 3-phosphate <-> a 2-acyl-1-alkyl-sn-glycerol 3-phosphate + CoA in the CCO-CYTOSOL. RXN-17729 (EC 2.3.1.51), encoded by MBOAT2 [HS13986] or LCLAT1 [HS10599] or ABHD5 [HS00306] or AGPAT1 [HS09762].